# Folate biosynthesis - Candidatus Palibaumannia cicadellinicola BGSS
KEGG pathway bcib00790
Organism: Candidatus Palibaumannia cicadellinicola BGSS (Prokaryotes > Bacteria > other Gammaproteobacteria > Palibaumannia)
The steps and any description are KEGG's general ones. This genome's genes are matched to them by orthology.
Class: Metabolism > Metabolism of cofactors and vitamins

PreQ1 biosynthesis, GTP => 7-Aminomethyl-7-deazaguanine (module M00988, complete in this genome)
(1) GTP => Formamidopyrimidine nucleoside triphosphate. GTP + H2O <=> Formamidopyrimidine nucleoside triphosphate (R00428, EC 3.5.4.16). Catalysed by GTP cyclohydrolase IA: IM45_884.
(2) Formamidopyrimidine nucleoside triphosphate => 2,5-Diaminopyrimidine nucleoside triphosphate. Formamidopyrimidine nucleoside triphosphate + H2O <=> 2,5-Diaminopyrimidine nucleoside triphosphate + Formate (R05046, EC 3.5.4.16). Catalysed by GTP cyclohydrolase IA: IM45_884.
(3) 2,5-Diaminopyrimidine nucleoside triphosphate <=> 2,5-Diamino-6-(5'-triphosphoryl-3',4'-trihydroxy-2'-oxopentyl)-amino-4-oxopyrimidine (R05048, EC 3.5.4.16). Catalysed by GTP cyclohydrolase IA: IM45_884.
(4) 2,5-Diamino-6-(5'-triphosphoryl-3',4'-trihydroxy-2'-oxopentyl)-amino-4-oxopyrimidine => 7,8-Dihydroneopterin 3'-triphosphate. 7,8-Dihydroneopterin 3'-triphosphate + H2O <=> 2,5-Diamino-6-(5'-triphosphoryl-3',4'-trihydroxy-2'-oxopentyl)-amino-4-oxopyrimidine (R04639, EC 3.5.4.16). Catalysed by GTP cyclohydrolase IA: IM45_884.
(5) 7,8-Dihydroneopterin 3'-triphosphate => 6-Carboxy-5,6,7,8-tetrahydropterin. 7,8-Dihydroneopterin 3'-triphosphate + H2O <=> 6-Carboxy-5,6,7,8-tetrahydropterin + Acetaldehyde + Triphosphate (R09959, EC 4.1.2.50). Catalysed by 6-pyruvoyltetrahydropterin/6-carboxytetrahydropterin synthase: IM45_507.
(6) 6-Carboxy-5,6,7,8-tetrahydropterin => 7-Carboxy-7-carbaguanine. 6-Carboxy-5,6,7,8-tetrahydropterin <=> 7-Carboxy-7-carbaguanine + Ammonia (R10002, EC 4.3.99.3). Catalysed by 7-carboxy-7-deazaguanine synthase: IM45_509.
(7) 7-Carboxy-7-carbaguanine => 7-Cyano-7-carbaguanine. 2 ATP + Ammonia + 7-Carboxy-7-carbaguanine <=> 2 AMP + 2 Diphosphate + 7-Cyano-7-carbaguanine (R09978, EC 6.3.4.20). Catalysed by 7-cyano-7-deazaguanine synthase: IM45_603.
(8) 7-Cyano-7-carbaguanine => 7-Aminomethyl-7-carbaguanine. 7-Aminomethyl-7-carbaguanine + 2 NADP+ <=> 7-Cyano-7-carbaguanine + 2 NADPH + 2 H+ (R07605, EC 1.7.1.13). Catalysed by 7-cyano-7-deazaguanine reductase: IM45_1159.

Tetrahydrofolate biosynthesis, GTP => THF (module M00126, partly present)
(1) GTP => Formamidopyrimidine nucleoside triphosphate. Reaction R00428 (IM45_884), as in step 1 of module M00988.
(2) Formamidopyrimidine nucleoside triphosphate => 2,5-Diaminopyrimidine nucleoside triphosphate. Reaction R05046 (IM45_884), as in step 2 of module M00988.
(3) 2,5-Diaminopyrimidine nucleoside triphosphate => 2,5-Diamino-6-(5'-triphosphoryl-3',4'-trihydroxy-2'-oxopentyl)-amino-4-oxopyrimidine. Reaction R05048 (IM45_884), as in step 3 of module M00988.
(4) 2,5-Diamino-6-(5'-triphosphoryl-3',4'-trihydroxy-2'-oxopentyl)-amino-4-oxopyrimidine => 7,8-Dihydroneopterin 3'-triphosphate. Reaction R04639 (IM45_884), as in step 4 of module M00988.
(5) 7,8-Dihydroneopterin 3'-triphosphate => Dihydroneopterin phosphate. Reaction R04638. No gene is listed for this step.
(6) Dihydroneopterin phosphate => 7,8-Dihydroneopterin. Reaction R04621. No gene is listed for this step.
(7) 7,8-Dihydroneopterin => 6-(Hydroxymethyl)-7,8-dihydropterin. 7,8-Dihydroneopterin <=> Glycolaldehyde + 6-(Hydroxymethyl)-7,8-dihydropterin (R03504, EC 4.1.2.25). Catalysed by 7,8-dihydroneopterin aldolase/epimerase/oxygenase: IM45_1355.
(8) 6-(Hydroxymethyl)-7,8-dihydropterin => 6-Hydroxymethyl-7,8-dihydropterin diphosphate. ATP + 6-(Hydroxymethyl)-7,8-dihydropterin <=> AMP + 6-Hydroxymethyl-7,8-dihydropterin diphosphate (R03503, EC 2.7.6.3). Catalysed by 2-amino-4-hydroxy-6-hydroxymethyldihydropteridine diphosphokinase: IM45_525.
(9) From the product of step 7: 6-(Hydroxymethyl)-7,8-dihydropterin => Dihydropteroate. 6-(Hydroxymethyl)-7,8-dihydropterin + 4-Aminobenzoate <=> Dihydropteroate + H2O (R03066, EC 2.5.1.15). Catalysed by dihydropteroate synthase: IM45_1391.
(10) From the product of step 8: 6-Hydroxymethyl-7,8-dihydropterin diphosphate => Dihydropteroate. 6-Hydroxymethyl-7,8-dihydropterin diphosphate + 4-Aminobenzoate <=> Diphosphate + Dihydropteroate (R03067, EC 2.5.1.15). Catalysed by dihydropteroate synthase: IM45_1391.
(11) Dihydropteroate => Dihydrofolate. ATP + Dihydropteroate + L-Glutamate <=> ADP + Orthophosphate + Dihydrofolate (R02237, EC 6.3.2.12, 6.3.2.17). Catalysed by dihydrofolate synthase / folylpolyglutamate synthase: IM45_825.
(12) Dihydrofolate <=> Tetrahydrofolate. Tetrahydrofolate + NAD+ <=> Dihydrofolate + NADH + H+ (R00936, EC 1.5.1.3). Catalysed by dihydrofolate reductase: IM45_1235. Alternatively: Tetrahydrofolate + NADP+ <=> Dihydrofolate + NADPH + H+ (R00939, EC 1.5.1.3). Catalysed by dihydrofolate reductase: IM45_1235.

Further reactions
  GTP => 2,5-Diamino-6-(5-phospho-D-ribosylamino)pyrimidin-4(3H)-one. GTP + 4 H2O <=> Formate + 2,5-Diamino-6-(5-phospho-D-ribosylamino)pyrimidin-4(3H)-one + 2 Orthophosphate (R00425, EC 3.5.4.25). Catalysed by GTP cyclohydrolase II: IM45_690.
  7,8-Dihydroneopterin 3'-triphosphate => 6-Pyruvoyltetrahydropterin. 7,8-Dihydroneopterin 3'-triphosphate <=> 6-Pyruvoyltetrahydropterin + Triphosphate (R04286, EC 4.2.3.12). Catalysed by 6-pyruvoyltetrahydropterin/6-carboxytetrahydropterin synthase: IM45_507.
  7,8-Dihydroneopterin => 7,8-Dihydroxanthopterin. 7,8-Dihydroneopterin + Oxygen <=> 7,8-Dihydroxanthopterin + Formate + Glycolaldehyde (R11037, EC 1.13.11.81). Catalysed by 7,8-dihydroneopterin aldolase/epimerase/oxygenase: IM45_1355.
  7,8-Dihydroneopterin <=> 7,8-Dihydromonapterin (R11073, EC 5.1.99.8). Catalysed by 7,8-dihydroneopterin aldolase/epimerase/oxygenase: IM45_1355.
  Dihydrofolate <=> Folate. Dihydrofolate + NAD+ <=> Folate + NADH + H+ (R02235, EC 1.5.1.3). Catalysed by dihydrofolate reductase: IM45_1235.
  Folate => Tetrahydrofolate. Tetrahydrofolate + 2 NAD+ <=> Folate + 2 NADH + 2 H+ (R00937, EC 1.5.1.3). Catalysed by dihydrofolate reductase: IM45_1235.
  Tetrahydrofolate <=> THF-L-glutamate. ATP + Tetrahydrofolate + L-Glutamate <=> ADP + Orthophosphate + THF-L-glutamate (R00942, EC 6.3.2.17). Catalysed by dihydrofolate synthase / folylpolyglutamate synthase: IM45_825.
  Folate => Tetrahydrofolate. Tetrahydrofolate + 2 NADP+ <=> Folate + 2 NADPH + 2 H+ (R00940, EC 1.5.1.3). Catalysed by dihydrofolate reductase: IM45_1235.
  Dihydrofolate <=> Folate. Dihydrofolate + NADP+ <=> Folate + NADPH + H+ (R02236, EC 1.5.1.3). Catalysed by dihydrofolate reductase: IM45_1235.
  7,8-Dihydrobiopterin => Tetrahydrobiopterin. Tetrahydrobiopterin + NADP+ <=> 7,8-Dihydrobiopterin + NADPH + H+ (R11765, EC 1.5.1.3). Catalysed by dihydrofolate reductase: IM45_1235.
  Chorismate => 4-Amino-4-deoxychorismate. Chorismate + L-Glutamine <=> 4-Amino-4-deoxychorismate + L-Glutamate (R01716, EC 2.6.1.85). Catalysed by para-aminobenzoate synthetase component II: IM45_1213; para-aminobenzoate synthetase component I: IM45_1006.
  4-Amino-4-deoxychorismate => 4-Aminobenzoate. 4-Amino-4-deoxychorismate <=> 4-Aminobenzoate + Pyruvate (R05553, EC 4.1.3.38). Catalysed by 4-amino-4-deoxychorismate lyase: IM45_964.
  THF-polyglutamate <=> THF-polyglutamate. ATP + THF-polyglutamate(n) + L-Glutamate <=> ADP + Orthophosphate + THF-polyglutamate(n+1) (R04241, EC 6.3.2.17). Catalysed by dihydrofolate synthase / folylpolyglutamate synthase: IM45_825.

Compounds on the reference map, across all species
GTP; Tetrahydrofolate; 5-Phospho-alpha-D-ribose 1-diphosphate; 4-Hydroxybenzoate; Chorismate; Glycolaldehyde; Dihydrobiopterin; Tetrahydrobiopterin; Dihydrofolate; Folate; 4-Aminobenzoate; Sepiapterin; Dihydropteroate; 5,6,7,8-Tetrahydromethanopterin; 6-(Hydroxymethyl)-7,8-dihydropterin; 2,5-Diamino-6-(5-phospho-D-ribosylamino)pyrimidin-4(3H)-one; Pyrimidodiazepine; 7,8-Dihydrobiopterin; THF-polyglutamate; 6-Pyruvoyltetrahydropterin; 6-Lactoyl-5,6,7,8-tetrahydropterin; 6-Hydroxymethyl-7,8-dihydropterin diphosphate; 7,8-Dihydroneopterin; 7,8-Dihydroneopterin 3'-triphosphate; Formamidopyrimidine nucleoside triphosphate; 2,5-Diaminopyrimidine nucleoside triphosphate; Molybdopterin; Dihydroneopterin phosphate; Neopterin; 7,8-Dihydromethanopterin; 2,5-Diamino-6-(5'-triphosphoryl-3',4'-trihydroxy-2'-oxopentyl)-amino-4-oxopyrimidine; Biopterin; THF-L-glutamate; 4-Amino-4-deoxychorismate; 4a-Hydroxytetrahydrobiopterin; 7-Cyano-7-carbaguanine; 7-Aminomethyl-7-carbaguanine; Molybdoenzyme molybdenum cofactor; Precursor Z; Tetrahydrosarcinapterin; Adenylated molybdopterin; Guanylyl molybdenum cofactor; 6-Carboxy-5,6,7,8-tetrahydropterin; 7-Carboxy-7-carbaguanine; L-threo-Tetrahydrobiopterin; 4-(beta-D-Ribofuranosyl)aniline 5'-phosphate; N-[(7,8-Dihydropterin-6-yl)methyl]-4-(beta-D-ribofuranosyl)aniline 5'-phosphate; 7,8-Dihydroneopterin 2'-phosphate; 7,8-Dihydroneopterin 2',3'-cyclic phosphate; 5,6,7,8-Tetrahydromonapterin; 7,8-Dihydromonapterin; 7,8-Dihydroxanthopterin; 7,8-Dihydromonapterin 3'-triphosphate; 4-(beta-D-Ribofuranosyl)phenol 5'-phosphate; (8S)-3',8-Cyclo-7,8-dihydroguanosine 5'-triphosphate; Cytidylyl molybdenum cofactor; Thio-molybdenum cofactor; 6-(1'-Hydroxy-2'-oxopropyl)-tetrahydropterin

Modules complete in this genome
  PreQ1 biosynthesis, GTP => 7-Aminomethyl-7-deazaguanine (M00988)

Related pathways
  Purine metabolism; Phenylalanine, tyrosine and tryptophan biosynthesis; One carbon pool by folate; Methane metabolism
